One subsystem of agita_genomic (mishakula-group/Dechloromonas_agitata_GSM), a genome-scale metabolic model of an organism or community that the file does not name: 5 reactions and 5 genes.

reaction | equation | compartment | EC | gene rule | PMID
1-Deoxy-D-xylulose-5-phosphate pyruvate-lyase (carboxylating) | H+-c0 + Pyruvate-c0 + Glyceraldehyde3-phosphate-c0 -> CO2-c0 + 1-deoxy-D-xylulose5-phosphate-c0 | cytosol | 2.2.1.7, 4.1.3.37 | NZ_KI912532_1_3432398_3434218 | -
thiazole synthase | 1-deoxy-D-xylulose5-phosphate-c0 + C-terminal Gly-NH-CH(2)-C(O)SH residue + Iminoglycine-c0 -> 2 H2O-c0 + C-terminal Gly-Gly residue + (2R,5Z)-4-methyl-5-[2-(phosphonatooxy)ethylidene]-2,5-dihydro-1,3-thiazole-2-carboxylate | cytosol | 2.8.1.10 | NZ_KI912532_1_1247631_1248395 | -
ATP:[ThiS] adenylyltransferase | ATP-c0 + C-terminal Gly-Gly residue -> PPi-c0 + Adenylated-ThiS-Proteins | cytosol | 2.7.7.73 | NZ_KI912532_1_1532782_1532042 | -
RXN-9788 | 2 Reducedferredoxin-c0 + a ThiI persulfide + Adenylated-ThiS-Proteins -> AMP-c0 + 2 Oxidizedferredoxin-c0 + a [ThiI sulfur-carrier protein]-L-cysteine + C-terminal Gly-NH-CH(2)-C(O)SH residue | cytosol | 2.8.1.7 | NZ_KI912532_1_2615922_2617052 or NZ_KI912532_1_2617102_2618310 | -
RXN-9787 | L-Cysteine-c0 + a [ThiI sulfur-carrier protein]-L-cysteine -> L-Alanine-c0 + a ThiI persulfide | cytosol | 2.8.1.7 | NZ_KI912532_1_2615922_2617052 or NZ_KI912532_1_2617102_2618310 | -

Genes: NZ_KI912532_1_3432398_3434218, NZ_KI912532_1_2615922_2617052, NZ_KI912532_1_2617102_2618310, NZ_KI912532_1_1532782_1532042, NZ_KI912532_1_1247631_1248395

Subsystem: THIAZOLE-SYN-GS1